Path2Models BMID000000141382: Glutathione metabolism
Organism: Corynebacterium urealyticum (strain ATCC 43042 / DSM 7109)
6 reactions and 9 genes.
The model assigns no subsystems; reactions are grouped by the KEGG pathway of their KEGG reaction, so a group may be only a fragment of its pathway. Arrows are two-way because the pipeline did not curate directions.

- CO(2) + D-ribulose 5-phosphate(2-) + NADPH ⇌ 6-phosphonatooxy-D-gluconate + NADP(+) in the intracellular. 6-phospho-D-gluconate:NADP+ 2-oxidoreductase (decarboxylating) (EC 1.1.1.-, 1.1.1.44), encoded by cur_1065 or MetaCyc_GJ8Y_1089_MONOMER.
- H(+) + 6-O-phosphono-D-glucono-1,5-lactone + NADPH ⇌ NADP(+) + beta-D-glucose 6-phosphate(2-) in the intracellular. D-glucose-6-phosphate:NADP+ 1-oxidoreductase (EC 1.1.1.49), encoded by cur_0997 or MetaCyc_GJ8Y_1020_MONOMER.
- CO(2) + 2-oxoglutarate + NADPH ⇌ NADP(+) + isocitrate(3-) in the intracellular. Isocitrate:NADP+ oxidoreductase (decarboxylating) (EC 1.1.1.42), encoded by cur_0425.
- H(+) + glutathione disulfide(2-) + NADPH ⇌ NADP(+) + 2 glutathione in the intracellular. glutathione:NADP+ oxidoreductase (EC 1.6.4.2, 1.8.1.7), encoded by cur_0840.
- H2O + R-S-Cysteinylglycine ⇌ S-alkyl-L-cysteine + glycine in the intracellular. R04951 (EC 3.4.11.1, 3.4.11.2, 3.4.11.23, 3.4.13.-), encoded by cur_1384 or cur_0667 or cur_1245.
- H2O + L-cysteinylglycine ⇌ glycine + L-cysteine zwitterion in the intracellular. L-cysteinylglycine dipeptidase (EC 3.4.11.1, 3.4.11.2, 3.4.11.23, 3.4.13.-, 3.4.13.18, 3.4.13.3), encoded by cur_1384 or cur_0667 or cur_1245.